Organism: Saccharomyces cerevisiae S288C
Source: YMDB

Reactions of these enzymes among the pathway's metabolites:
1. PA(14:1(11Z)/14:1(11Z)) + Hydrogen Ion + Cytidine triphosphate => Pyrophosphate + CDP-DG(14:1(11Z)/14:1(11Z)); enzyme: Phosphatidate cytidylyltransferase (CDS1), Phosphatidate cytidylyltransferase, mitochondrial (TAM41)
2. CDP-DG(14:1(11Z)/14:1(11Z)) + Glycerol 3-phosphate => PGP(16:0/16:0) + Hydrogen Ion + Cytidine monophosphate; enzyme: CDP-diacylglycerol--glycerol-3-phosphate 3-phosphatidyltransferase (PGS1)
3. PGP(16:0/16:0) + water => phosphate + PG(16:0/16:0); enzyme: Phosphatidylglycerophosphatase GEP4, mitochondrial (GEP4)
4. PG(16:0/16:0) + CDP-DG(16:1(9Z)/20:0) => Cytidine monophosphate + Hydrogen Ion + CL(14:1(11Z)/14:1(11Z)/16:1(9Z)/20:0); enzyme: Cardiolipin synthase (CRD1)
5. CL(14:1(11Z)/14:1(11Z)/16:1(9Z)/20:0) => 1-MLCL(0:0/16:0/16:0/16:0); enzyme: Cld1p (N1P9W4)
6. 2-MLCL(16:0/16:0/16:0/0:0) => CL(14:1(11Z)/14:1(11Z)/16:1(9Z)/20:0); enzyme: Taz1p (N1NWI7)

Proteins:
Probable 1-acyl-sn-glycerol-3-phosphate acyltransferase (SLC1, YDL052C, P33333); Glycerol-3-phosphate O-acyltransferase 1 (GPT1, YBL011W, P32784); Glycerol-3-phosphate O-acyltransferase 2 (GPT2, YKR067W, P36148); Lysophospholipid acyltransferase (ALE1, YOR175C, Q08548); CDP-diacylglycerol--glycerol-3-phosphate 3-phosphatidyltransferase (PGS1, YCL004W, P25578); Phosphatidate cytidylyltransferase (CDS1, YBR029C, P38221); Cardiolipin synthase (CRD1, YDL142C, Q07560); Lipase 5 (TGL5, YOR081C, Q12043); Lipase 4 (TGL4, YKR089C, P36165); Phosphatidylglycerophosphatase GEP4, mitochondrial (GEP4, YHR100C, P38812); Taz1p (N1NWI7); Cld1p (N1P9W4); Mitochondrial distribution and morphology protein 35 (MDM35, YKL053C-A, O60200); Mitochondrial distribution and morphology protein 10 (MDM10, YAL010C, P18409); Maintenance of mitochondrial morphology protein 1 (MMM1, YLL006W, P41800); Mitochondrial distribution and morphology protein 34 (MDM34, YGL219C, P53083); Phosphatidate cytidylyltransferase, mitochondrial (TAM41, YGR046W, P53230); Protein UPS1, mitochondrial (UPS1, YLR193C, Q05776); Lysophosphatidic acid:oleoyl-CoA acyltransferase 1 (LOA1, YPR139C, Q06508); Mitochondrial distribution and morphology protein 12 (MDM12, YOL009C, Q92328)

Metabolites:
Coenzyme A; Glycerol 3-phosphate; Pyrophosphate; LPA(16:0/0:0); Cytidine triphosphate; Palmityl-CoA; Dihydroxyacetone phosphate; Cytidine monophosphate; NADPH; NADP; hexadec-2-enoyl-CoA; palmitoyl-CoA; hydron; water; phosphate; PA(16:0/16:1(9Z)); CL(14:1(11Z)/14:1(11Z)/16:1(9Z)/20:0); 1-MLCL(0:0/16:0/16:0/16:0); 2-MLCL(16:0/16:0/16:0/0:0); CDP-DG(14:1(11Z)/14:1(11Z)); CDP-DG(16:1(9Z)/20:0); PA(14:1(11Z)/14:1(11Z)); PGP(16:0/16:0); PG(16:0/16:0); Glycerone phosphate

Pathway: Cardiolipin Biosynthesis CL(14:1(11Z)/14:1(11Z)/16:1(9Z)/20:0) (PW009429)